Ochrobactrum_A_rhizosphaerae_MAG_01__testmultiplegenomes.RAST.fbamodel (TheMEMOLab/SalmonMicrobialGenomeAtlas_SMGA): Phenylalanine metabolism
Organism: an organism or community that the file does not name
5 reactions and 16 genes.
The model file names no subsystems; reactions are grouped by the subsystem or pathway that their identifiers have in BiGG, VMH, KEGG or MetaCyc, so a group may be only a fragment of its pathway.

1. acetaldehyde:NAD+ oxidoreductase (CoA-acetylating), EC 1.2.1.10
   NAD + CoA + Acetaldehyde <-> NADH + Acetyl-CoA + H+  (cytosol_0)
   Genes: (Ochrobactrum_A_rhizosphaerae_MAG_01__testmultiplegenomes.RAST.CDS.268 or Ochrobactrum_A_rhizosphaerae_MAG_01__testmultiplegenomes.RAST.CDS.3350 or Ochrobactrum_A_rhizosphaerae_MAG_01__testmultiplegenomes.RAST.CDS.2715 or Ochrobactrum_A_rhizosphaerae_MAG_01__testmultiplegenomes.RAST.CDS.531) or Ochrobactrum_A_rhizosphaerae_MAG_01__testmultiplegenomes.RAST.CDS.531

2. Succinyl-CoA:acetyl-CoA C-acyltransferase, EC 2.3.1.-, 2.3.1.16, 2.3.1.174
   Acetyl-CoA + 5 H+ + Succinyl-CoA -> CoA + 3-Oxoadipyl-CoA  (cytosol_0)
   Genes: Ochrobactrum_A_rhizosphaerae_MAG_01__testmultiplegenomes.RAST.CDS.2730

3. (S)-3-hydroxyacyl-CoA:NAD+ oxidoreductase, EC 1.1.1.157, 1.1.1.35
   NAD + 4 H+ + (3S)-3-Hydroxyadipyl-CoA <-> NADH + 3-Oxoadipyl-CoA  (cytosol_0)
   Genes: Ochrobactrum_A_rhizosphaerae_MAG_01__testmultiplegenomes.RAST.CDS.2731

4. 2-phenylacetamide amidohydrolase, EC 3.5.1.4
   H2O + H+ + 2-Phenylacetamide <-> NH3 + PACT  (cytosol_0)
   Genes: Ochrobactrum_A_rhizosphaerae_MAG_01__testmultiplegenomes.RAST.CDS.1065

5. L-Phenylalanine:2-oxoglutarate aminotransferase, EC 2.6.1.1, 2.6.1.5, 2.6.1.57
   2-Oxoglutarate + L-Phenylalanine <-> L-Glutamate + Phenylpyruvate  (cytosol_0)
   Genes: ((Ochrobactrum_A_rhizosphaerae_MAG_01__testmultiplegenomes.RAST.CDS.3301 or Ochrobactrum_A_rhizosphaerae_MAG_01__testmultiplegenomes.RAST.CDS.1408) and (Ochrobactrum_A_rhizosphaerae_MAG_01__testmultiplegenomes.RAST.CDS.1408 or Ochrobactrum_A_rhizosphaerae_MAG_01__testmultiplegenomes.RAST.CDS.3301)) or (Ochrobactrum_A_rhizosphaerae_MAG_01__testmultiplegenomes.RAST.CDS.3265 or Ochrobactrum_A_rhizosphaerae_MAG_01__testmultiplegenomes.RAST.CDS.775 or Ochrobactrum_A_rhizosphaerae_MAG_01__testmultiplegenomes.RAST.CDS.817 or Ochrobactrum_A_rhizosphaerae_MAG_01__testmultiplegenomes.RAST.CDS.1882 or Ochrobactrum_A_rhizosphaerae_MAG_01__testmultiplegenomes.RAST.CDS.3973 or Ochrobactrum_A_rhizosphaerae_MAG_01__testmultiplegenomes.RAST.CDS.2769 or Ochrobactrum_A_rhizosphaerae_MAG_01__testmultiplegenomes.RAST.CDS.1979)

Genes: Ochrobactrum_A_rhizosphaerae_MAG_01__testmultiplegenomes.RAST.CDS.268, Ochrobactrum_A_rhizosphaerae_MAG_01__testmultiplegenomes.RAST.CDS.3350, Ochrobactrum_A_rhizosphaerae_MAG_01__testmultiplegenomes.RAST.CDS.2715, Ochrobactrum_A_rhizosphaerae_MAG_01__testmultiplegenomes.RAST.CDS.531, Ochrobactrum_A_rhizosphaerae_MAG_01__testmultiplegenomes.RAST.CDS.1065, Ochrobactrum_A_rhizosphaerae_MAG_01__testmultiplegenomes.RAST.CDS.2731, Ochrobactrum_A_rhizosphaerae_MAG_01__testmultiplegenomes.RAST.CDS.2730, Ochrobactrum_A_rhizosphaerae_MAG_01__testmultiplegenomes.RAST.CDS.3301, Ochrobactrum_A_rhizosphaerae_MAG_01__testmultiplegenomes.RAST.CDS.1408, Ochrobactrum_A_rhizosphaerae_MAG_01__testmultiplegenomes.RAST.CDS.3265, Ochrobactrum_A_rhizosphaerae_MAG_01__testmultiplegenomes.RAST.CDS.775, Ochrobactrum_A_rhizosphaerae_MAG_01__testmultiplegenomes.RAST.CDS.817, Ochrobactrum_A_rhizosphaerae_MAG_01__testmultiplegenomes.RAST.CDS.1882, Ochrobactrum_A_rhizosphaerae_MAG_01__testmultiplegenomes.RAST.CDS.3973, Ochrobactrum_A_rhizosphaerae_MAG_01__testmultiplegenomes.RAST.CDS.2769, Ochrobactrum_A_rhizosphaerae_MAG_01__testmultiplegenomes.RAST.CDS.1979